Pathway: Vitamin B6 metabolism - Listeria monocytogenes CLIP 80459 (serotype 4b)
KEGG pathway lmc00750
Organism: Listeria monocytogenes CLIP 80459 (serotype 4b) (Prokaryotes > Bacteria > Bacilli > Listeria)
The steps and any description are KEGG's general ones. This genome's genes are matched to them by orthology.
Class: Metabolism > Metabolism of cofactors and vitamins

## Reactions
  2-Oxo-3-hydroxy-4-phosphobutanoate <=> O-Phospho-4-hydroxy-L-threonine. O-Phospho-4-hydroxy-L-threonine + 2-Oxoglutarate <=> 2-Oxo-3-hydroxy-4-phosphobutanoate + L-Glutamate (R05085, EC 2.6.1.52). Catalysed by phosphoserine aminotransferase: serC (Lm4b_02798).
  D-Ribose 5-phosphate + D-Glyceraldehyde 3-phosphate + L-Glutamine => Pyridoxal phosphate. D-Ribose 5-phosphate + D-Glyceraldehyde 3-phosphate + L-Glutamine <=> Pyridoxal phosphate + L-Glutamate + 3 H2O + Orthophosphate (R10089, EC 4.3.3.6). Catalysed by pyridoxal 5'-phosphate synthase pdxS subunit: Lm4b_02122; pyridoxal 5'-phosphate synthase pdxT subunit: Lm4b_02123.
  O-Phospho-4-hydroxy-L-threonine => 4-Hydroxy-L-threonine. O-Phospho-4-hydroxy-L-threonine + H2O <=> 4-Hydroxy-L-threonine + Orthophosphate (R05086, EC 4.2.3.1). Catalysed by threonine synthase: thrC (Lm4b_02515).
  Pyridoxal => Pyridoxal phosphate. ATP + Pyridoxal <=> ADP + Pyridoxal phosphate (R00174, EC 2.7.1.35). Catalysed by pyridoxine kinase: thiD (Lm4b_00689).
  Pyridoxine => Pyridoxine phosphate. ATP + Pyridoxine <=> ADP + Pyridoxine phosphate (R01909, EC 2.7.1.35). Catalysed by pyridoxine kinase: thiD.
  Pyridoxamine => Pyridoxamine phosphate. ATP + Pyridoxamine <=> ADP + Pyridoxamine phosphate (R02493, EC 2.7.1.35). Catalysed by pyridoxine kinase: thiD.

## Modules complete in this genome
  Pyridoxal phosphate biosynthesis, R5P + glyceraldehyde-3P + glutamine => pyridoxal-P (M00916)
